A KEGG organism pathway
Organism: Mesomycoplasma hyopneumoniae 7448 (Prokaryotes > Bacteria > Mycoplasmatota > Mesomycoplasma)
Projected from a reference pathway through KEGG orthologs, so not all of it need apply to this organism.
Only part of this genome's gene assignments is listed here.

Reaction sequence 1
Step 1: Acetyl-CoA <=> Acetyl phosphate. Acetyl-CoA + Orthophosphate <=> CoA + Acetyl phosphate (R00230, EC 2.3.1.8). Catalysed by phosphate acetyltransferase: pta (MHP7448_0509).
Step 2: Acetyl phosphate <=> Acetate. ATP + Acetate <=> ADP + Acetyl phosphate (R00315, EC 2.7.2.1). Catalysed by acetate kinase: ackA (MHP7448_0508).

Name of this pathway: Carbon fixation pathways in prokaryotes - Mesomycoplasma hyopneumoniae 7448
KEGG pathway mhp00720
Class: Metabolism > Energy metabolism

Modules complete in this genome
- Phosphate acetyltransferase-acetate kinase pathway, acetyl-CoA => acetate (M00579)
